One subsystem of AGORA2 Bacillus cereus AH820, a genome-scale metabolic model of Bacillus cereus AH820, version 2.01: 10 reactions and 7 genes.

1. 2-Inosose dehydratase, EC 4.2.1.44
   2-Inosose -> D-2,3-Diketo 4-deoxy-epi-inositol + Water  (cytosol)
   Genes: BCAH820_RS12700

2. D-2,3-Diketo 4-deoxy-epi-inositol dehydratase, EC 3.7.1
   D-2,3-Diketo 4-deoxy-epi-inositol + Water -> 2-deoxy-5-keto-D-gluconic acid + proton  (cytosol)
   Genes: BCAH820_RS12695

3. 5-deoxy-glucuronate isomerase (EC 5.3.1.-), EC 5.3.1.30
   5-Deoxy glucuronic acid <-> 2-deoxy-5-keto-D-gluconic acid  (cytosol)
   Genes: WP_000900828.1 or BCAH820_RS12710

4. 2-Deoxy-5-Keto-D-gluconate kinase, EC 2.7.1.92
   ATP + 2-deoxy-5-keto-D-gluconic acid -> ADP + 6-phosphonato-5-dehydro-2-deoxy-D-gluconate(3-) + proton  (cytosol)
   Genes: unknown gene and (WP_000900828.1 or BCAH820_RS12710)

5. 2-Deoxy-5-keto-D-gluconate 6-phosphate aldolase, EC 4.1.2.29
   6-phosphonato-5-dehydro-2-deoxy-D-gluconate(3-) -> Dihydroxyacetone phosphate + 3-oxopropanoate  (cytosol)
   Genes: BCAH820_RS12705

6. D-2,3-Dikety 4-deoxy-epi-inisitol dehydratase, EC 3.7.1.22
   D-2,3-Diketo 4-deoxy-epi-inositol + Water -> 5-Deoxy glucuronic acid + proton  (cytosol)
   Genes: BCAH820_RS12695

7. Myo-Inositol 1-Phosphatase, EC 3.1.3.25
   Water + 1D-myo-inositol 1-phosphate(2-) -> myo-inositol + hydrogenphosphate  (cytosol)
   Genes: BCAH820_RS19775

8. Myo-Inositol 3-Phosphatase, EC 3.1.3.25
   Water + 1D-myo-inositol 3-phosphate(2-) -> myo-inositol + hydrogenphosphate  (cytosol)
   Genes: BCAH820_RS19775

9. Myo-Inositol 4-Phosphatase, EC 3.1.3.25
   Water + 1D-myo-inositol 4-phosphate(2-) -> myo-inositol + hydrogenphosphate  (cytosol)
   Genes: BCAH820_RS19775

10. ATP:1-phosphatidyl-1D-myo-inositol-4-phosphate 5-phosphotransferase
   ATP + 1-phosphatidyl-1D-myo-inositol 4-phosphate(3-) <-> ADP + proton + phosphatidylinositol 4,5-bisphosphate  (cytosol)
   Genes: WP_000836643.1

Subsystem: Inositol phosphate metabolism